Pentose phosphate pathway in Campylobacter jejuni subsp jejuni 1997 11
Subsystem of AGORA2 Campylobacter jejuni subsp jejuni 1997 11, a genome-scale metabolic model of Campylobacter jejuni subsp jejuni 1997 11, version 2.01. It holds 8 reactions and 9 genes.

1. gluconate 2-dehydrogenase (acceptor), EC 1.1.99.3
   FAD + D-gluconate → 2-Dehydro-D-gluconate + FADH2  (cytosol)
   Genes: CJE23_RS06580

2. Sedoheptulose 1,7-bisphosphate D-glyceraldehyde-3-phosphate-lyase, EC 4.1.2.13
   Sedoheptulose 1,7-bisphosphate ⇌ Dihydroxyacetone phosphate + D-Erythrose 4-phosphate  (cytosol)
   Genes: CJE23_RS01740

3. Transaldolase, EC 2.2.1.2
   Glyceraldehyde 3-phosphate + Sedoheptulose 7-phosphate ⇌ D-Erythrose 4-phosphate + D-Fructose 6-phosphate  (cytosol)
   Genes: 889225.3.1000_41.peg

4. Transketolase, EC 2.2.1.1
   D-Erythrose 4-phosphate + D-xylulose 5-phosphate(2-) ⇌ D-Fructose 6-phosphate + Glyceraldehyde 3-phosphate  (cytosol)
   Genes: 889225.3.310_42.peg

5. D-xylulose-5-phosphate:thiamin diphosphate glycolaldehydetransferase
   H+ + Thiamine diphosphate + D-xylulose 5-phosphate(2-) ⇌ alpha,beta-Dihydroxyethyl-ThDP + Glyceraldehyde 3-phosphate  (cytosol)
   Genes: WP_002854719.1

6. Transketolase, EC 2.2.1.1
   alpha-D-Ribose 5-phosphate + D-xylulose 5-phosphate(2-) ⇌ Glyceraldehyde 3-phosphate + Sedoheptulose 7-phosphate  (cytosol)
   Genes: 889225.3.310_42.peg

7. Phosphoribosylpyrophosphate Synthetase, EC 2.7.6.1
   ATP + alpha-D-Ribose 5-phosphate ⇌ AMP + H+ + 5-Phospho-alpha-D-ribose 1-diphosphate  (cytosol)
   Genes: WP_002856539.1 or CJE23_RS01235

8. Ribulose 5-Phosphate 3-Epimerase, EC 5.1.3.1
   D-ribulose 5-phosphate(2-) ⇌ D-xylulose 5-phosphate(2-)  (cytosol)
   Genes: CJE23_RS05410 or WP_002857466.1

Genes: CJE23_RS06580, CJE23_RS01740, WP_002856539.1, CJE23_RS01235, CJE23_RS05410, WP_002857466.1, 889225.3.1000_41.peg, WP_002854719.1, 889225.3.310_42.peg